Cysteine Metabolism in an organism or community that the file does not name
Subsystem of SRR9205748.asm1 (Gibbons-Lab/2021_microbiome_course_data), a genome-scale metabolic model of an organism or community that the file does not name. It holds 17 reactions and 29 genes.
The model file names no subsystems; reactions are grouped by the subsystem or pathway that their identifiers have in BiGG, VMH, KEGG or MetaCyc, so a group may be only a fragment of its pathway.

1. 3-sulfino-alanine transaminase (irreversible) (3SALATAi), EC 2.6.1.1
   3-Sulfino-L-alanine + 2-Oxoglutarate + H+ <-> 3-Sulfinopyruvate + L-Glutamate  (cytosol)
   Genes: k141_65_155 or k141_76_6

2. Alanyl aminopeptidase (cys-gly) (AMPTASECG), EC 3.4.11.1, 3.4.11.2, 3.4.11.23, 3.4.13.-, 3.4.13.18
   Cys Gly + H2O -> L-Cysteine + Glycine  (cytosol)
   Genes: k141_110_119 or k141_39_74 or k141_44_199 or (k141_31_29 and k141_57_249)

3. Cysteine Desulfhydrase (CYSDS), EC 4.4.1.1, 4.4.1.28, 4.4.1.8
   L-Cysteine + H2O -> Hydrogen sulfide + Ammonium + Pyruvate  (cytosol)
   Genes: k141_44_315 or k141_50_56 or k141_52_28 or k141_63_15 or k141_65_46

4. Cysteine synthase (CYSS), EC 2.5.1.47, 2.5.1.65
   O-Acetyl-L-serine + Hydrogen sulfide -> Acetate + L-Cysteine + H+  (cytosol)
   Genes: k141_2_33 or k141_59_9 or k141_63_15

5. Cysteine desulfurase (CYSDSF)
   L-Cysteine <-> L-Alanine + Sulfur  (cytosol)
   Genes: k141_64_71

6. Cysteine transaminase (CYSTA), EC 2.6.1.1, 2.6.1.3
   2-Oxoglutarate + L-Cysteine -> L-Glutamate + Mercaptopyruvate  (cytosol)
   Genes: k141_64_365 or k141_65_155 or k141_76_6

7. Cysteine synthase (CYSS_2), EC 2.5.1.47, 2.5.1.65
   O-Acetyl-L-serine + Hydrogen sulfide -> Acetate + L-Cysteine + H+  (cytosol)
   Genes: k141_2_33

8. ASPA2
   3-Sulfino-L-alanine + 2-Oxoglutarate + H+ -> 3-Sulfinopyruvate + L-Glutamate  (cytosol)
   Genes: k141_76_6

9. Sulfate adenyltransferase (SADT2), EC 2.7.7.4
   ATP + GTP + H2O + Sulfate -> Adenosine 5'-phosphosulfate + GDP + Phosphate + Diphosphate  (cytosol)
   Genes: k141_5_74 and k141_5_75

10. Adenylyl-sulfate kinase (ADSK), EC 2.7.1.25
   Adenosine 5'-phosphosulfate + ATP -> ADP + H+ + 3'-Phosphoadenylyl sulfate  (cytosol)
   Genes: k141_5_73 or k141_5_75 or (k141_5_74 and k141_5_75)

11. Phosphoadenylyl-sulfate reductase (thioredoxin) (PAPSR), EC 1.8.4.8
   3'-Phosphoadenylyl sulfate + Reduced thioredoxin -> 2 H+ + Adenosine 3',5'-bisphosphate + Sulfite + Oxidized thioredoxin  (cytosol)
   Genes: k141_33_47 or k141_58_141 or k141_58_43

12. 3',5'-bisphosphate nucleotidase (BPNT), EC 3.1.3.7, 3.1.3.97
   H2O + Adenosine 3',5'-bisphosphate -> AMP + Phosphate  (cytosol)
   Genes: k141_5_71

13. Sulfite reductase (NADPH2) (SULR), EC 1.8.1.2
   5 H+ + 3 NADPH + Sulfite -> 3 H2O + Hydrogen sulfide + 3 NADP+  (cytosol)
   Genes: k141_39_129 or k141_40_89

14. Serine O-acetyltransferase (SERAT), EC 2.3.1.30
   Acetyl-CoA + L-Serine <-> O-Acetyl-L-serine + CoA  (cytosol)
   Genes: k141_53_15 or k141_57_131 or k141_5_51

15. Cysteine synthase  Thiosulfate (AHSERL4), EC 2.5.1.47, 2.5.1.49, 4.2.99.8
   O-Acetyl-L-serine + Reduced thioredoxin + Thiosulfate -> Acetate + L-Cysteine + H+ + Sulfite + Oxidized thioredoxin  (cytosol)
   Genes: k141_2_33 or k141_63_15

16. O-acetyl-L-serine sulfhydrylase (SLCYSS), EC 2.5.1.47
   O-Acetyl-L-serine + Thiosulfate -> Acetate + S-Sulfo-L-cysteine  (cytosol)
   Genes: k141_2_33 or k141_88_4

17. S-sulfo-L-cysteine sulfite lyase (SCYSSL)
   2 Reduced glutathione + S-Sulfo-L-cysteine -> L-Cysteine + Oxidized glutathione + H+ + Sulfite  (cytosol)